One subsystem of Ecoli_WT_Glc (lasillje/MSC-Thermo), a genome-scale metabolic model of an organism or community that the file does not name: 4 reactions.
The model file names no subsystems; reactions are grouped by the subsystem or pathway that their identifiers have in BiGG, VMH, KEGG or MetaCyc, so a group may be only a fragment of its pathway.

1. Glyoxalate carboligase, EC 4.1.1.47
   2 Glyoxylate + H2O ⇌ 2-Hydroxy-3-oxopropanoate + co2tot  (cytosol)

2. Glycerate kinase, EC 2.7.1.31
   ATP C10H12N5O13P3 + (R)-Glycerate ⇌ 3-Phospho-D-glycerate + ADP C10H12N5O10P2 + H+  (cytosol)

3. Glycolate dehydrogenase (NAD), EC 1.1.1.26, 1.1.1.29, 1.1.1.79
   Glyoxylate + NADH + H+ ⇌ Glycolate C2H3O3 + NAD+  (cytosol)

4. Glycolate dehydrogenase (NADP), EC 1.1.1.79
   Glyoxylate + NADPH + H+ ⇌ Glycolate C2H3O3 + NADP+  (cytosol)

Subsystem: Glyoxylate Metabolism